Sulfur metabolism in Bacillus cereus B4264
Subsystem of AGORA2 Bacillus cereus B4264, a genome-scale metabolic model of Bacillus cereus B4264, version 2.01. It holds 12 reactions and 28 genes.

- S-Alkyl-L-cysteine S-oxide <-> 2-aminoacrylic acid + Alkyl sulfenate in the cytosol. S-Alkyl-L-cysteine S-oxide alkyl-sulfenate-lyase, encoded by WP_001175824.1 or BCB4264_RS24840 or WP_000122299.1 or BCB4264_RS21530 or WP_001201917.1.
- Menaquinol 8 + Phosphoadenosine phosphosulfate -> 2 H+ + Menaquinone 8 + adenosine 3,5-bismonophosphate(4-) + Sulfite in the cytosol. Adenosine phosphosulfate reductase (Menaquinol) (EC 1.8.4.8), encoded by 405532.5.1360_12.peg.
- 3 Oxidized ferredoxin + 3 H2O + Hydrogen sulfide <-> 3 Reduced ferredoxin + 2 H+ + Sulfite in the cytosol. Sulfite reductase (ferredoxin) (EC 1.8.7.1), encoded by BCB4264_RS07325. MetaNetX MNXR84814.
- 5 H+ + 3 NADPH + Sulfite -> 3 H2O + Hydrogen sulfide + 3 NADP+ in the cytosol. sulfite reductase (NADPH2) (EC 1.8.1.2), encoded by 405532.5.4718_15.peg.
- 2 Reduced glutathione + thiosulfate(2-) <-> Oxidized glutathione + Hydrogen sulfide + Sulfite in the cytosol. Thiosulfate thiol sulfurtransferase, encoded by WP_001020767.1 or WP_000973755.1 or BCB4264_RS22405 or WP_000439882.1 or BCB4264_RS22240. MetaNetX MNXR84885.
- 2 Aryl thiol + Hydroperoxide <-> H2O + alcohol + Oxidized thiol-containing reductant (R-S-S-R) in the cytosol. thiol-containing-reductant:hydroperoxide oxidoreductase, encoded by WP_000633710.1 or WP_000924420.1.
- Acetoacetate + Coenzyme M + NADP+ <-> CO2 + NADPH + 2-(2-Oxopropylthio)ethanesulfonate in the cytosol. 2-mercaptoethanesulfonate,acetoacetate:NADP+ oxidoreductase, encoded by WP_001288078.1.
- H2O + S-Methyl-3-phospho-1-thio-D-glycerate <-> H+ + S-Methyl-1-thio-D-glycerate + phosphate in the cytosol. S-Methyl-3-phospho-1-thio-D-glycerate phosphohydrolase, encoded by BCB4264_RS14805 or WP_001024249.1 or WP_000278481.1 or BCB4264_RS10855.
- phosphate + Sulfoacetaldehyde -> Acetyl phosphate + H+ + Sulfite in the cytosol. Sulfoacetaldehyde acetyltransferase (EC 2.3.3.15), encoded by BCB4264_RS11430.
- Reduced FMN + O2 + Taurine -> Aminoacetaldehyde + FMN + H2O + H+ + Sulfite in the cytosol. FMN-dependent monooxygenase taurine, encoded by WP_000422248.1 or BCB4264_RS14420. MetaNetX MNXR82821.
- H2O + Phosphoadenosine phosphosulfate + Reduced thioredoxin -> AMP + 2 H+ + phosphate + Sulfite + Oxidized thioredoxin in the cytosol. AMP,sulfite:thioredoxin-disulfide oxidoreductase(adenosine-5-phosphosulfate-forming) (EC 1.8.4.10), encoded by BCB4264_RS07310 and BCB4264_RS07310. MetaNetX MNXR81713.
- H+ + NADPH + Oxidized thioredoxin <-> NADP+ + Reduced thioredoxin in the cytosol. Thioredoxin reductase (EC 1.8.1.9), encoded by BCB4264_RS26010 or BCB4264_RS02035 or BCB4264_RS24980 or BCB4264_RS07675. MetaNetX MNXR84310.